Ascorbate and aldarate metabolism in Homo sapiens
Subsystem of ecModel_batch (SysBioChalmers/EnzymeConstrained_humanModels), a genome-scale metabolic model of Homo sapiens. It holds 5 reactions and 3 genes.

reaction | equation | compartment | EC | gene rule | PMID
HMR_6396 | dehydroascorbic acid + NADPH -> ascorbate + NADP+ | cytosol | - | GLRX2 or GLRX | -
HMR_8345 | D-glucurono-6,3-lactone + H2O -> glucuronate + H+ | endoplasmic reticulum | - | - | -
HMR_8345_REV: (reversible) | glucuronate + H+ -> D-glucurono-6,3-lactone + H2O | endoplasmic reticulum | - | - | -
HMR_8346No1: (No1) | H2O [endoplasmic reticulum] + L-gulono-1,4-lactone [endoplasmic reticulum] + 7.1459e-08 prot_Q15493 [extracellular] -> H+ [endoplasmic reticulum] + L-gulonate [endoplasmic reticulum] | several | - | RGN | -
HMR_8346_REVNo1: (reversible) (No1) | H+ [endoplasmic reticulum] + L-gulonate [endoplasmic reticulum] + 7.1459e-08 prot_Q15493 [extracellular] -> H2O [endoplasmic reticulum] + L-gulono-1,4-lactone [endoplasmic reticulum] | several | - | RGN | -